filtered-Reactions.tbl (DriesClose/Validation-PaRMMoSaHN): pyrimidine deoxyribonucleotide phosphorylation
Organism: an organism or community that the file does not name
12 reactions and 1 gene.

1. ATP:2'-deoxy-5-hydroxymethylcytidine-5'-diphosphate phosphotransferase, EC 2.7.4.6
   ATP + 2'-Deoxy-5-hydroxymethylcytidine-5'-diphosphate ⇌ ADP + 2'-Deoxy-5-hydroxymethylcytidine-5'-triphosphate  (cytosol)
   Genes: NOEMGP_16245

2. ATP:UDP phosphotransferase, EC 2.7.4.6
   ATP + UDP ⇌ ADP + UTP  (cytosol)
   Genes: NOEMGP_16245

3. ATP:GDP phosphotransferase, EC 2.7.4.6
   ATP + GDP ⇌ ADP + GTP  (cytosol)
   Genes: NOEMGP_16245

4. ATP:nucleoside-diphosphate phosphotransferase, EC 2.7.4.6
   ATP + NDP ⇌ ADP + NTP  (cytosol)
   Genes: NOEMGP_16245

5. ATP:CDP phosphotransferase, EC 2.7.4.6
   ATP + CDP ⇌ ADP + CTP  (cytosol)
   Genes: NOEMGP_16245

6. ATP:IDP phosphotransferase, EC 2.7.4.6
   ATP + IDP ⇌ ADP + ITP  (cytosol)
   Genes: NOEMGP_16245

7. ATP:dADP phosphotransferase, EC 2.7.4.6
   ATP + dADP ⇌ ADP + dATP  (cytosol)
   Genes: NOEMGP_16245

8. ATP:dGDP phosphotransferase, EC 2.7.4.6
   ATP + dGDP ⇌ ADP + dGTP  (cytosol)
   Genes: NOEMGP_16245

9. ATP:dTDP phosphotransferase, EC 2.7.4.6
   ATP + dTDP ⇌ ADP + TTP  (cytosol)
   Genes: NOEMGP_16245

10. ATP:dCDP phosphotransferase, EC 2.7.4.6
   ATP + dCDP ⇌ ADP + dCTP  (cytosol)
   Genes: NOEMGP_16245

11. ATP:dUDP phosphotransferase, EC 2.7.4.6
   ATP + dUDP ⇌ ADP + dUTP  (cytosol)
   Genes: NOEMGP_16245

12. ATP:dIDP phosphotransferase, EC 2.7.4.6
   ATP + dIDP ⇌ ADP + dITP  (cytosol)
   Genes: NOEMGP_16245